Transport, extracellular in Enterococcus faecalis TX1342 (part 1 of 2)
Subsystem of AGORA2 Enterococcus faecalis TX1342, a genome-scale metabolic model of Enterococcus faecalis TX1342, version 2.01. It holds 172 reactions and 164 genes.

1. 1,5-Diaminopentane (cadaverine) export (15DAPt)
   1,5-Diaminopentane [cytosol] => 1,5-Diaminopentane [extracellular space]

2. 2-Oxobutanoate transport via proton symport, reversible (2OBUTt2r)
   2-Oxobutanoate [extracellular space] + H+ [extracellular space] <=> 2-Oxobutanoate [cytosol] + H+ [cytosol]

3. 4-aminobenzoic acid transport via proton symport (4ABZt2)
   4-Aminobenzoate [extracellular space] + H+ [extracellular space] => 4-Aminobenzoate [cytosol] + H+ [cytosol]

4. 5-Fluorouracil transport via Faciliated Diffusion (5FURAt)
   5-Fluorouracil [extracellular space] <=> 5-Fluorouracil [cytosol]

5. Acetaldehyde Reversible Transport (ACALDt)
   Acetaldehyde [extracellular space] <=> Acetaldehyde [cytosol]

6. N-acetylglucosamine transport via proton symport irreversible (ACGAMt2)
   N-acetyl-D-glucosamine [extracellular space] + H+ [extracellular space] => N-acetyl-D-glucosamine [cytosol] + H+ [cytosol]

7. N-Acetyl-D-glucosamine transport via PEP:Pyr PTS (ACGApts), EC 2.7.1.69
   N-acetyl-D-glucosamine [extracellular space] + Phosphoenolpyruvate [cytosol] => N-acetyl-D-glucosamine 6-phosphate(2-) [cytosol] + Pyruvate [cytosol]
   Genes: HMPREF9518_RS09990 and HMPREF9518_RS14630 and HMPREF9518_RS14630 and unknown gene

8. Transport of Pyruvate Reversible via Proton Symport (PYRt2r)
   H+ [extracellular space] + Pyruvate [extracellular space] <=> H+ [cytosol] + Pyruvate [cytosol]

9. R acetoin diffusion (ACTNdiff)
   (R)-Acetoin [extracellular space] <=> (R)-Acetoin [cytosol]

10. acetate transporter (ACtr)
   Acetate [extracellular space] <=> Acetate [cytosol]

11. adenine transport in via proton symport (ADEt2)
   Adenine [extracellular space] + H+ [extracellular space] => Adenine [cytosol] + H+ [cytosol]

12. Adenosine Transport Cnt3 (ADNCNT3tc)
   Adenosine [extracellular space] + H+ [extracellular space] <=> Adenosine [cytosol] + H+ [cytosol]

13. Adenosylcobalamin transport via ABC system (ADOCBLabc)
   Adenosylcobalamin [extracellular space] + ATP [cytosol] + H2O [cytosol] => Adenosylcobalamin [cytosol] + ADP [cytosol] + H+ [cytosol] + phosphate [cytosol]
   Genes: HMPREF9518_RS15255 and HMPREF9518_RS15250 and HMPREF9518_RS15245

14. L-alanyl-L-aspartate transport via ABC system (ALAASPabc)
   L-alanyl-L-aspartate [extracellular space] + ATP [cytosol] + H2O [cytosol] => ADP [cytosol] + L-alanyl-L-aspartate [cytosol] + H+ [cytosol] + phosphate [cytosol]
   Genes: (HMPREF9518_RS08465 or HMPREF9518_RS03765) or (HMPREF9518_RS03755 or HMPREF9518_RS08475) or (HMPREF9518_RS08460 or HMPREF9518_RS03760) or (HMPREF9518_RS05600 or HMPREF9518_RS08560 or HMPREF9518_RS08750 or HMPREF9518_RS08480 or HMPREF9518_RS11630 or HMPREF9518_RS07475 or HMPREF9518_RS09540 or HMPREF9518_RS15995 or HMPREF9518_RS14620 or HMPREF9518_RS03740)

15. L-alanyl-L-glutamine transport via ABC system (ALAGLNabc)
   L-alanyl-L-glutamine [extracellular space] + ATP [cytosol] + H2O [cytosol] => ADP [cytosol] + L-alanyl-L-glutamine [cytosol] + H+ [cytosol] + phosphate [cytosol]
   Genes: (HMPREF9518_RS08465 or HMPREF9518_RS03765) or (HMPREF9518_RS08475 or HMPREF9518_RS03755) or (HMPREF9518_RS03760 or HMPREF9518_RS08460) or (HMPREF9518_RS03740 or HMPREF9518_RS14620 or HMPREF9518_RS15995 or HMPREF9518_RS07475 or HMPREF9518_RS09540 or HMPREF9518_RS11630 or HMPREF9518_RS08480 or HMPREF9518_RS08750 or HMPREF9518_RS08560 or HMPREF9518_RS05600)

16. L-alanyl-L-glutamate transport via ABC system (ALAGLUabc)
   L-alanyl-L-glutamate [extracellular space] + ATP [cytosol] + H2O [cytosol] => ADP [cytosol] + L-alanyl-L-glutamate [cytosol] + H+ [cytosol] + phosphate [cytosol]
   Genes: (HMPREF9518_RS03765 or HMPREF9518_RS08465) or (HMPREF9518_RS08475 or HMPREF9518_RS03755) or (HMPREF9518_RS03760 or HMPREF9518_RS08460) or (HMPREF9518_RS11630 or HMPREF9518_RS08560 or HMPREF9518_RS05600 or HMPREF9518_RS08480 or HMPREF9518_RS08750 or HMPREF9518_RS14620 or HMPREF9518_RS03740 or HMPREF9518_RS07475 or HMPREF9518_RS09540 or HMPREF9518_RS15995)

17. L-alanylglycine transport via ABC system (ALAGLYabc)
   L-alanylglycine [extracellular space] + ATP [cytosol] + H2O [cytosol] => ADP [cytosol] + L-alanylglycine [cytosol] + H+ [cytosol] + phosphate [cytosol]
   Genes: (HMPREF9518_RS08465 or HMPREF9518_RS03765) or (HMPREF9518_RS08475 or HMPREF9518_RS03755) or (HMPREF9518_RS03760 or HMPREF9518_RS08460) or (HMPREF9518_RS11630 or HMPREF9518_RS08560 or HMPREF9518_RS05600 or HMPREF9518_RS08480 or HMPREF9518_RS08750 or HMPREF9518_RS14620 or HMPREF9518_RS03740 or HMPREF9518_RS09540 or HMPREF9518_RS07475 or HMPREF9518_RS15995)

18. L-alanyl-L-histidine transport via ABC system (ALAHISabc)
   L-alanyl-L-histidine [extracellular space] + ATP [cytosol] + H2O [cytosol] => ADP [cytosol] + L-alanyl-L-histidine [cytosol] + H+ [cytosol] + phosphate [cytosol]
   Genes: (HMPREF9518_RS08465 or HMPREF9518_RS03765) or (HMPREF9518_RS08475 or HMPREF9518_RS03755) or (HMPREF9518_RS08460 or HMPREF9518_RS03760) or (HMPREF9518_RS11630 or HMPREF9518_RS05600 or HMPREF9518_RS08560 or HMPREF9518_RS08750 or HMPREF9518_RS08480 or HMPREF9518_RS14620 or HMPREF9518_RS03740 or HMPREF9518_RS07475 or HMPREF9518_RS09540 or HMPREF9518_RS15995)

19. L-alanyl-L-leucine transport via ABC system (ALALEUabc)
   L-alanyl-L-leucine [extracellular space] + ATP [cytosol] + H2O [cytosol] => ADP [cytosol] + L-alanyl-L-leucine [cytosol] + H+ [cytosol] + phosphate [cytosol]
   Genes: (HMPREF9518_RS08465 or HMPREF9518_RS03765) or (HMPREF9518_RS08475 or HMPREF9518_RS03755) or (HMPREF9518_RS08460 or HMPREF9518_RS03760) or (HMPREF9518_RS11630 or HMPREF9518_RS05600 or HMPREF9518_RS08560 or HMPREF9518_RS08480 or HMPREF9518_RS08750 or HMPREF9518_RS14620 or HMPREF9518_RS03740 or HMPREF9518_RS07475 or HMPREF9518_RS09540 or HMPREF9518_RS15995)

20. L-alanyl-L-threonine transport via ABC system (ALATHRabc)
   L-alanyl-L-threonine [extracellular space] + ATP [cytosol] + H2O [cytosol] => ADP [cytosol] + L-alanyl-L-threonine [cytosol] + H+ [cytosol] + phosphate [cytosol]
   Genes: (HMPREF9518_RS03765 or HMPREF9518_RS08465) or (HMPREF9518_RS03755 or HMPREF9518_RS08475) or (HMPREF9518_RS08460 or HMPREF9518_RS03760) or (HMPREF9518_RS14620 or HMPREF9518_RS03740 or HMPREF9518_RS07475 or HMPREF9518_RS09540 or HMPREF9518_RS15995 or HMPREF9518_RS11630 or HMPREF9518_RS08560 or HMPREF9518_RS05600 or HMPREF9518_RS08750 or HMPREF9518_RS08480)

21. L-Alanine Reversible Transport via Proton Symport (ALAt2r)
   L-alanine [extracellular space] + H+ [extracellular space] <=> L-alanine [cytosol] + H+ [cytosol]

22. Allatoin transport in via proton symport (ALLTNt2r)
   Allantoin [extracellular space] + H+ [extracellular space] <=> Allantoin [cytosol] + H+ [cytosol]
   Genes: HMPREF9518_RS07700 or HMPREF9518_RS06255

23. arbutin transport via PEP:Pyr PTS (ARBTpts)
   Arbutin [extracellular space] + Phosphoenolpyruvate [cytosol] => Arbutin 6-phosphate [cytosol] + Pyruvate [cytosol]
   Genes: (HMPREF9518_RS12200 or HMPREF9518_RS11110 or HMPREF9518_RS11200 or HMPREF9518_RS15100) and (HMPREF9518_RS12200 or HMPREF9518_RS11200 or HMPREF9518_RS11110 or HMPREF9518_RS15100) and (HMPREF9518_RS15100 or HMPREF9518_RS11200 or HMPREF9518_RS11110 or HMPREF9518_RS12200) and unknown gene and HMPREF9518_RS09990

24. L-arabinose transport via ABC system (ARBabc), EC 3.6.3.17
   L-arabinose [extracellular space] + ATP [cytosol] + H2O [cytosol] => ADP [cytosol] + L-arabinose [cytosol] + H+ [cytosol] + phosphate [cytosol]
   Genes: (HMPREF9518_RS06370 and HMPREF9518_RS06375 and HMPREF9518_RS06365) or HMPREF9518_RS03895

25. L arginine transport in via proton symport (ARGt2)
   L-arginine [extracellular space] + H+ [extracellular space] => L-arginine [cytosol] + H+ [cytosol]

26. Y+Lat2 Utilized Transport (r1667)
   L-arginine [extracellular space] + Ornithine [cytosol] <=> L-arginine [cytosol] + Ornithine [extracellular space]
   Genes: HMPREF9518_RS03920 or HMPREF9518_RS07195 or HMPREF9518_RS16020

27. arsenobetaine transport in via ABC system (ARSENBabc)
   Arsenobetaine [extracellular space] + ATP [cytosol] + H2O [cytosol] => ADP [cytosol] + Arsenobetaine [cytosol] + H+ [cytosol] + phosphate [cytosol]
   Genes: HMPREF9518_RS12010 and HMPREF9518_RS12015 and HMPREF9518_RS12010

28. L-asparagine reversible transport via proton symport (ASNt2r)
   L-asparagine [extracellular space] + H+ [extracellular space] <=> L-asparagine [cytosol] + H+ [cytosol]

29. L-aspartate reversible transport via proton symport (ASPt2r)
   L-aspartate [extracellular space] + H+ [extracellular space] <=> L-aspartate [cytosol] + H+ [cytosol]

30. Biotin transport via ABC system (BTNabc)
   ATP [cytosol] + Biotin [extracellular space] + H2O [cytosol] => ADP [cytosol] + Biotin [cytosol] + H+ [cytosol] + phosphate [cytosol]
   Genes: HMPREF9518_RS08600

31. Calcium transport via proton antiport, irreversible (CAt4i)
   calcium(2+) [extracellular space] + H+ [cytosol] => calcium(2+) [cytosol] + H+ [extracellular space]

32. Cob(1)alamin transport via ABC system (CBL1abc), EC 3.6.3.33
   ATP [cytosol] + Cob(I)alamin [extracellular space] + H2O [cytosol] => ADP [cytosol] + Cob(I)alamin [cytosol] + H+ [cytosol] + phosphate [cytosol]
   Genes: HMPREF9518_RS15245 and unknown gene and HMPREF9518_RS15250 and HMPREF9518_RS15255

33. Cob(II)alamin transport via ABC system (CBL2abc)
   ATP [cytosol] + Cob(II)alamin [extracellular space] + H2O [cytosol] => ADP [cytosol] + Cob(II)alamin [cytosol] + H+ [cytosol] + phosphate [cytosol]
   Genes: HMPREF9518_RS15250 and HMPREF9518_RS15255 and HMPREF9518_RS15245

34. cadmium transport out via ABC system (CD2abc1), EC 3.6.3.3, 3.6.3.46
   ATP [cytosol] + Cadmium [cytosol] + H2O [cytosol] => ADP [cytosol] + Cadmium [extracellular space] + H+ [cytosol] + phosphate [cytosol]
   Genes: HMPREF9518_RS05170 or HMPREF9518_RS09770 or HMPREF9518_RS05340 or HMPREF9518_RS14410 or HMPREF9518_RS05505 or HMPREF9518_RS12085 or HMPREF9518_RS05475

35. cellobiose transport via PEPPyr PTS (CELBpts)
   cellobiose [extracellular space] + Phosphoenolpyruvate [cytosol] => 6-Phospho-beta-D-glucosyl-(1,4)-D-glucose [cytosol] + Pyruvate [cytosol]
   Genes: (HMPREF9518_RS04280 and (HMPREF9518_RS09275 or HMPREF9518_RS04285 or HMPREF9518_RS14720 or HMPREF9518_RS04255 or HMPREF9518_RS11000 or HMPREF9518_RS09420)) or (HMPREF9518_RS04275 or HMPREF9518_RS15890 or HMPREF9518_RS09270 or HMPREF9518_RS04250)

36. L-cysteinylglycine transport via ABC system (CGLYabc)
   ATP [cytosol] + L-cysteinylglycine [extracellular space] + H2O [cytosol] => ADP [cytosol] + L-cysteinylglycine [cytosol] + H+ [cytosol] + phosphate [cytosol]
   Genes: (HMPREF9518_RS03765 or HMPREF9518_RS08465) or (HMPREF9518_RS03755 or HMPREF9518_RS08475) or (HMPREF9518_RS08460 or HMPREF9518_RS03760) or (HMPREF9518_RS03740 or HMPREF9518_RS14620 or HMPREF9518_RS15995 or HMPREF9518_RS07475 or HMPREF9518_RS09540 or HMPREF9518_RS11630 or HMPREF9518_RS08750 or HMPREF9518_RS08480 or HMPREF9518_RS08560 or HMPREF9518_RS05600)

37. choline transport via ABC system (CHLabc)
   ATP [cytosol] + Choline [extracellular space] + H2O [cytosol] => ADP [cytosol] + Choline [cytosol] + H+ [cytosol] + phosphate [cytosol]
   Genes: HMPREF9518_RS05125 and HMPREF9518_RS05120 and HMPREF9518_RS05135 and HMPREF9518_RS05130

38. Choline ABC transport (CHOLabc)
   ATP [cytosol] + Choline sulfate [extracellular space] + H2O [cytosol] => ADP [cytosol] + Choline sulfate [cytosol] + H+ [cytosol] + phosphate [cytosol]
   Genes: HMPREF9518_RS05130 and HMPREF9518_RS05135 and HMPREF9518_RS05125 and HMPREF9518_RS05120

39. citrate transport in via proton symport (CITt2)
   Citrate [extracellular space] + H+ [extracellular space] => Citrate [cytosol] + H+ [cytosol]

40. CO2 Transporter via Diffusion (CO2t)
   CO2 [extracellular space] <=> CO2 [cytosol]

41. cobalt transport in/out via permease (no H+) (COBALTt5)
   Co2+ [cytosol] <=> Co2+ [extracellular space]
   Genes: HMPREF9518_RS04125

42. L-carnitine transport via ABC system (CRNabc)
   ATP [cytosol] + L-Carnitine [extracellular space] + H2O [cytosol] => ADP [cytosol] + L-Carnitine [cytosol] + H+ [cytosol] + phosphate [cytosol]
   Genes: HMPREF9518_RS05130 and HMPREF9518_RS05135 and HMPREF9518_RS05125 and HMPREF9518_RS05120

43. cytosine transport in via proton symport (CSNt2)
   cytosine [extracellular space] + H+ [extracellular space] => cytosine [cytosol] + H+ [cytosol]
   Genes: HMPREF9518_RS07700

44. Crotono-betaine ABC transport (CTBTabc)
   ATP [cytosol] + crotonobetaine [extracellular space] + H2O [cytosol] => ADP [cytosol] + crotonobetaine [cytosol] + H+ [cytosol] + phosphate [cytosol]
   Genes: HMPREF9518_RS12010 and HMPREF9518_RS12015 and HMPREF9518_RS12010

45. L-cysteine reversible transport via proton symport (CYSt2r)
   L-cysteine [extracellular space] + H+ [extracellular space] <=> L-cysteine [cytosol] + H+ [cytosol]

46. M-diaminopimelic acid ABC transport (DAPabc)
   meso-2,6-Diaminoheptanedioate [extracellular space] + ATP [cytosol] + H2O [cytosol] => meso-2,6-Diaminoheptanedioate [cytosol] + ADP [cytosol] + H+ [cytosol] + phosphate [cytosol]

47. Gemcitabine (2,2-difluorodeoxycytidine) Purine nucleoside ABC transporter (DFDCYTDabc)
   ATP [cytosol] + Gemcitabine [extracellular space] + H2O [cytosol] => ADP [cytosol] + Gemcitabine [cytosol] + H+ [cytosol] + phosphate [cytosol]
   Genes: 749515.3.745_25.peg or 749515.3.746_24.peg or 749515.3.747_23.peg or 749515.3.748_22.peg or 749515.3.749_22.peg

48. 2,2-Difluorodeoxyuridine export (DFDURIte)
   2,2-Difluorodeoxyuridine [cytosol] => 2,2-Difluorodeoxyuridine [extracellular space]
   Genes: 749515.3.745_25.peg or 749515.3.746_24.peg or 749515.3.747_23.peg or 749515.3.748_22.peg or 749515.3.749_22.peg

49. L-Dopa/Dopamine antiport (DOPA34DHPHEt)
   L-dopa [extracellular space] + Dopamine [cytosol] <=> L-dopa [cytosol] + Dopamine [extracellular space]
   Genes: 749515.3.1396.peg

50. L-Dopa/Dopamine antiport via Na+ and proton (DOPA34DHPHEt6)
   L-dopa [extracellular space] + Dopamine [cytosol] + H+ [cytosol] + Sodium [extracellular space] <=> L-dopa [cytosol] + Dopamine [extracellular space] + H+ [extracellular space] + Sodium [cytosol]
   Genes: 749515.3.1395.peg

51. Deoxyribose transport via ABC system (DRIBabc)
   ATP [cytosol] + 2-deoxy-D-ribose [extracellular space] + H2O [cytosol] => ADP [cytosol] + 2-deoxy-D-ribose [cytosol] + H+ [cytosol] + phosphate [cytosol]
   Genes: unknown gene and HMPREF9518_RS04950 and unknown genes

52. Ethanolamine transport in via proton symport (ETHAt2)
   Ethanolamine [extracellular space] + H+ [extracellular space] => Ethanolamine [cytosol] + H+ [cytosol]
   Genes: HMPREF9518_RS15155

53. ethanol reversible transport via proton symport (ETOHt2r)
   Ethanol [extracellular space] + H+ [extracellular space] <=> Ethanol [cytosol] + H+ [cytosol]

54. 5-fluorocytosine transport via Faciliated Diffusion (FCSNt)
   5-Fluorocytosine [extracellular space] <=> 5-Fluorocytosine [cytosol]

55. iron (II) transport via ABC system (FE2abc)
   ATP [cytosol] + Fe2+ [extracellular space] + H2O [cytosol] => ADP [cytosol] + Fe2+ [cytosol] + H+ [cytosol] + phosphate [cytosol]
   Genes: HMPREF9518_RS10400

56. iron (III) transport via ABC system (FE3abc), EC 3.6.3.30
   ATP [cytosol] + Fe3+ [extracellular space] + H2O [cytosol] => ADP [cytosol] + Fe3+ [cytosol] + H+ [cytosol] + phosphate [cytosol]

57. Ferrichrome transport via ABC module (FECRMabc)
   ATP [cytosol] + Ferrichrome [extracellular space] + H2O [cytosol] => ADP [cytosol] + Ferrichrome [cytosol] + H+ [cytosol] + phosphate [cytosol]
   Genes: (HMPREF9518_RS08555 and (HMPREF9518_RS08545 or HMPREF9518_RS08540) and HMPREF9518_RS08550) or (HMPREF9518_RS06975 and unknown genes

58. Folate secretion (FOLte)
   Folate [cytosol] => Folate [extracellular space]

59. formate transport in via proton symport (FORt2r)
   Formate [extracellular space] + H+ [extracellular space] <=> Formate [cytosol] + H+ [cytosol]
   Genes: HMPREF9518_RS08610 or HMPREF9518_RS14340

60. D-fructose transport via PEP:Pyr PTS (FRUpts)
   D-Fructose [extracellular space] + Phosphoenolpyruvate [cytosol] => D-Fructose 1-phosphate [cytosol] + Pyruvate [cytosol]
   Genes: (HMPREF9518_RS09965 or HMPREF9518_RS14655 or HMPREF9518_RS14645) and unknown gene and HMPREF9518_RS09990 and (HMPREF9518_RS14645 or HMPREF9518_RS09965 or HMPREF9518_RS14655) and (HMPREF9518_RS14645 or HMPREF9518_RS14655 or HMPREF9518_RS09965 or HMPREF9518_RS14650)

61. Transport of D-Fructose via Uniport (FRUt1r)
   D-Fructose [extracellular space] <=> D-Fructose [cytosol]

62. Galactitol transport via PEP:Pyr PTS (GALTpts)
   galactitol [extracellular space] + Phosphoenolpyruvate [cytosol] => Galactitol 1-phosphate [cytosol] + Pyruvate [cytosol]
   Genes: unknown genes and HMPREF9518_RS09990

63. D-galactose transport via ABC system (GALabc), EC 3.6.3.17
   ATP [cytosol] + D-Galactose [extracellular space] + H2O [cytosol] => ADP [cytosol] + D-Galactose [cytosol] + H+ [cytosol] + phosphate [cytosol]

64. Galactose Transport (Uniport) (GALt1r)
   D-Galactose [extracellular space] <=> D-Galactose [cytosol]

65. D-glucosamine transport via PEP:Pyr PTS (GAMpts)
   D-Glucosamine [extracellular space] + Phosphoenolpyruvate [cytosol] => D-Glucosamine 6-phosphate [cytosol] + Pyruvate [cytosol]
   Genes: HMPREF9518_RS09990 and unknown gene

66. gbbtn[c] ABC transport (GBBTNabc)
   ATP [cytosol] + gamma-butyrobetaine [extracellular space] + H2O [cytosol] => ADP [cytosol] + gamma-butyrobetaine [cytosol] + H+ [cytosol] + phosphate [cytosol]
   Genes: HMPREF9518_RS12010 and HMPREF9518_RS12015 and HMPREF9518_RS12010

67. D-gluconate transport via proton symport, reversible (GLCNt2r)
   D-gluconate [extracellular space] + H+ [extracellular space] <=> D-gluconate [cytosol] + H+ [cytosol]

68. D-glucose transport via ABC system (GLCabc), EC 3.6.3.17
   ATP [cytosol] + D-glucose [extracellular space] + H2O [cytosol] => ADP [cytosol] + D-glucose [cytosol] + H+ [cytosol] + phosphate [cytosol]
   Genes: (HMPREF9518_RS06370 and HMPREF9518_RS06375 and HMPREF9518_RS06365) or HMPREF9518_RS03895

69. D-glucose transport via PEP:Pyr PTS (GLCpts)
   D-glucose [extracellular space] + Phosphoenolpyruvate [cytosol] => D-Glucose 6-phosphate [cytosol] + Pyruvate [cytosol]
   Genes: unknown genes and HMPREF9518_RS12770) or unknown genes and HMPREF9518_RS12770 and HMPREF9518_RS09990 and unknown gene) or ((HMPREF9518_RS03990 or HMPREF9518_RS07325) and (HMPREF9518_RS07325 or HMPREF9518_RS03990))

70. L-glutamine transport via ABC system (GLNabc), EC 3.6.3.21
   ATP [cytosol] + L-glutamine [extracellular space] + H2O [cytosol] => ADP [cytosol] + L-glutamine [cytosol] + H+ [cytosol] + phosphate [cytosol]
   Genes: HMPREF9518_RS15410 and unknown genes

71. L-glutamate transport via proton symport, reversible (GLUt2r)
   L-glutamate [extracellular space] + H+ [extracellular space] <=> L-glutamate [cytosol] + H+ [cytosol]
   Genes: HMPREF9518_RS10820

72. Glycyl-L-asparagine transport via ABC system (GLYASNabc)
   ATP [cytosol] + Glycyl-L-asparagine [extracellular space] + H2O [cytosol] => ADP [cytosol] + Glycyl-L-asparagine [cytosol] + H+ [cytosol] + phosphate [cytosol]
   Genes: (HMPREF9518_RS03765 or HMPREF9518_RS08465) or (HMPREF9518_RS03755 or HMPREF9518_RS08475) or (HMPREF9518_RS03760 or HMPREF9518_RS08460) or (HMPREF9518_RS11630 or HMPREF9518_RS05600 or HMPREF9518_RS08560 or HMPREF9518_RS08480 or HMPREF9518_RS08750 or HMPREF9518_RS14620 or HMPREF9518_RS03740 or HMPREF9518_RS09540 or HMPREF9518_RS07475 or HMPREF9518_RS15995)

73. Glycyl-L-aspartate transport via ABC system (GLYASPabc)
   ATP [cytosol] + Glycyl-L-aspartate [extracellular space] + H2O [cytosol] => ADP [cytosol] + Glycyl-L-aspartate [cytosol] + H+ [cytosol] + phosphate [cytosol]
   Genes: (HMPREF9518_RS08465 or HMPREF9518_RS03765) or (HMPREF9518_RS03755 or HMPREF9518_RS08475) or (HMPREF9518_RS08460 or HMPREF9518_RS03760) or (HMPREF9518_RS11630 or HMPREF9518_RS05600 or HMPREF9518_RS08560 or HMPREF9518_RS08480 or HMPREF9518_RS08750 or HMPREF9518_RS14620 or HMPREF9518_RS03740 or HMPREF9518_RS09540 or HMPREF9518_RS07475 or HMPREF9518_RS15995)

74. Glycine betaine transport via ABC system (GLYBabc)
   ATP [cytosol] + glycine betaine [extracellular space] + H2O [cytosol] => ADP [cytosol] + glycine betaine [cytosol] + H+ [cytosol] + phosphate [cytosol]
   Genes: (HMPREF9518_RS12010 and HMPREF9518_RS12015 and HMPREF9518_RS12010) or HMPREF9518_RS10170 or HMPREF9518_RS10165 or HMPREF9518_RS12015

75. Gly-Cys ABC transporter (GLYCYSabc)
   ATP [cytosol] + Gly-Cys [extracellular space] + H2O [cytosol] => ADP [cytosol] + Gly-Cys [cytosol] + H+ [cytosol] + phosphate [cytosol]
   Genes: (HMPREF9518_RS08465 or HMPREF9518_RS03765) or (HMPREF9518_RS08475 or HMPREF9518_RS03755) or (HMPREF9518_RS08460 or HMPREF9518_RS03760) or (HMPREF9518_RS15995 or HMPREF9518_RS09540 or HMPREF9518_RS07475 or HMPREF9518_RS03740 or HMPREF9518_RS14620 or HMPREF9518_RS08750 or HMPREF9518_RS08480 or HMPREF9518_RS08560 or HMPREF9518_RS05600 or HMPREF9518_RS11630)

76. Glycerol Transport via Channel (GLYCt)
   Glycerol [cytosol] <=> Glycerol [extracellular space]
   Genes: HMPREF9518_RS16225 or HMPREF9518_RS16510

77. Glycyl-L-glutamine transport via ABC system (GLYGLNabc)
   ATP [cytosol] + Glycyl-L-glutamine [extracellular space] + H2O [cytosol] => ADP [cytosol] + Glycyl-L-glutamine [cytosol] + H+ [cytosol] + phosphate [cytosol]
   Genes: (HMPREF9518_RS03765 or HMPREF9518_RS08465) or (HMPREF9518_RS08475 or HMPREF9518_RS03755) or (HMPREF9518_RS03760 or HMPREF9518_RS08460) or (HMPREF9518_RS08750 or HMPREF9518_RS08480 or HMPREF9518_RS05600 or HMPREF9518_RS08560 or HMPREF9518_RS11630 or HMPREF9518_RS15995 or HMPREF9518_RS07475 or HMPREF9518_RS09540 or HMPREF9518_RS03740 or HMPREF9518_RS14620)

78. Glycyl-L-glutamate transport via ABC system (GLYGLUabc)
   ATP [cytosol] + Glycyl-L-glutamate [extracellular space] + H2O [cytosol] => ADP [cytosol] + Glycyl-L-glutamate [cytosol] + H+ [cytosol] + phosphate [cytosol]
   Genes: (HMPREF9518_RS03765 or HMPREF9518_RS08465) or (HMPREF9518_RS03755 or HMPREF9518_RS08475) or (HMPREF9518_RS08460 or HMPREF9518_RS03760) or (HMPREF9518_RS03740 or HMPREF9518_RS14620 or HMPREF9518_RS15995 or HMPREF9518_RS07475 or HMPREF9518_RS09540 or HMPREF9518_RS11630 or HMPREF9518_RS08480 or HMPREF9518_RS08750 or HMPREF9518_RS08560 or HMPREF9518_RS05600)

79. Transport of Glycylleucine by the Apical Pept1 Amino Acid Transporters (GLYLEUPEPT1tc)
   Glycylleucine [extracellular space] + H+ [extracellular space] => Glycylleucine [cytosol] + H+ [cytosol]
   Genes: (HMPREF9518_RS03765 or HMPREF9518_RS08465) or (HMPREF9518_RS08475 or HMPREF9518_RS03755) or (HMPREF9518_RS08460 or HMPREF9518_RS03760) or (HMPREF9518_RS08560 or HMPREF9518_RS05600 or HMPREF9518_RS08750 or HMPREF9518_RS08480 or HMPREF9518_RS11630 or HMPREF9518_RS07475 or HMPREF9518_RS09540 or HMPREF9518_RS15995 or HMPREF9518_RS14620 or HMPREF9518_RS03740)